Exchange and demand reactions in Staphylococcus aureus Bmb9393
Subsystem of 1321369.3 (emmamglass/PATHGENN), a genome-scale metabolic model of Staphylococcus aureus Bmb9393. It holds 43 reactions.

Boundary reactions, extracellular, both ways: Fe2+; L-Methionine; Mg; L-Cysteine; L-Lysine; L-Proline; K+; Pyridoxol; L-Tryptophan; PAN; Phosphate; Mn2+; Co2+; Nicotinamide; L-Histidine; Cl-; Na+; L-Valine; Riboflavin; L-Arginine; Folate; HYXN; L-Glutamate; L-Leucine; Cytosine; L-Isoleucine; L-Tyrosine; Ca2+; BIOT; L-Alanine; L-Asparagine; L-Aspartate; L-Glutamine; Glycine; L-Phenylalanine; L-Serine; L-Threonine; D-Glucose.

Boundary reactions, cytosol, both ways: Nitrate; Sulfite; Allophanate; H2S2O3.

Boundary reactions, cytosol, leaves the system: Biomass.